Pathway: 2-Oxocarboxylic acid metabolism - Trichomycterus rosablanca
KEGG pathway trn01210
Organism: Trichomycterus rosablanca (Eukaryotes > Animals > Fishes > Siluriformes)
Derived from the reference map by orthology, which does not show that the pathway is active here.
Class: Pathway map

## Citrate cycle, first carbon oxidation, oxaloacetate => 2-oxoglutarate (module M00010, complete in this genome)
1) Oxaloacetate + Acetyl-CoA => Citrate. Citrate + CoA <=> Acetyl-CoA + H2O + Oxaloacetate (R00351, EC 2.3.3.1). Catalysed by citrate synthase: cs (134333499).
2) Citrate => Isocitrate. Citrate <=> cis-Aconitate + H2O (R01325, EC 4.2.1.3). Catalysed by aconitate hydratase: aco1 (134311532), aco2 (134321396). Then: Isocitrate <=> cis-Aconitate + H2O (R01900, EC 4.2.1.3). Catalysed by aconitate hydratase: aco1, aco2. Alternatively: Citrate <=> Isocitrate (R01324, EC 4.2.1.3). Catalysed by aconitate hydratase: aco1, aco2.
3) Isocitrate => 2-Oxoglutarate. Isocitrate + NADP+ <=> Oxalosuccinate + NADPH + H+ (R01899, EC 1.1.1.42). Catalysed by isocitrate dehydrogenase: idh2 (134323689), idh1 (134324452). Then: Oxalosuccinate <=> 2-Oxoglutarate + CO2 (R00268, EC 1.1.1.42). Catalysed by isocitrate dehydrogenase: idh2, idh1. Alternatively: Isocitrate + NADP+ <=> 2-Oxoglutarate + CO2 + NADPH + H+ (R00267, EC 1.1.1.42). Catalysed by isocitrate dehydrogenase: idh2, idh1. Alternatively: Isocitrate + NAD+ <=> 2-Oxoglutarate + CO2 + NADH + H+ (R00709, EC 1.1.1.41). Catalysed by isocitrate dehydrogenase (NAD+): idh3a (134320642), idh3b (134330804), 134333336, idh3g (134333903).

## Further reactions
* 3-Methyl-2-oxobutanoic acid <=> L-Valine. L-Valine + 2-Oxoglutarate <=> 3-Methyl-2-oxobutanoic acid + L-Glutamate (R01214, EC 2.6.1.42). Catalysed by branched-chain amino acid aminotransferase: bcat2 (134300252), bcat1 (134314830).
* (S)-3-Methyl-2-oxopentanoic acid <=> L-Isoleucine. L-Isoleucine + 2-Oxoglutarate <=> (S)-3-Methyl-2-oxopentanoic acid + L-Glutamate (R02199, EC 2.6.1.42). Catalysed by branched-chain amino acid aminotransferase: bcat2, bcat1.
* N-Acetylornithine => L-Ornithine. N-Acetylornithine + H2O <=> Acetate + L-Ornithine (R00669, EC 3.5.1.14). Catalysed by aminoacylase: 134301785.
* 2-Oxoglutarate <=> L-Glutamate. L-Alanine + 2-Oxoglutarate <=> Pyruvate + L-Glutamate (R00258, EC 2.6.1.2). Catalysed by alanine transaminase: gpt (134302859), gpt2 (134304043), 134311963, si:ch211-217a12.1 (134321511).
* Links 2-Oxoglutarate + L-Phenylalanine and L-Glutamate + Phenylpyruvate. L-Phenylalanine + 2-Oxoglutarate <=> Phenylpyruvate + L-Glutamate (R00694, EC 2.6.1.1). Catalysed by aspartate aminotransferase, cytoplasmic: got1 (134315149), got1l1 (134317900); aspartate aminotransferase, mitochondrial: got2a (134322783).
* Links 2-Oxoglutarate + L-Tyrosine and L-Glutamate + 3-(4-Hydroxyphenyl)pyruvate. L-Tyrosine + 2-Oxoglutarate <=> 3-(4-Hydroxyphenyl)pyruvate + L-Glutamate (R00734, EC 2.6.1.1). Catalysed by aspartate aminotransferase, cytoplasmic: got1, got1l1; aspartate aminotransferase, mitochondrial: got2a.
* 2-Oxoglutarate => Succinyl-CoA. 2-Oxoglutarate + CoA + NAD+ <=> Succinyl-CoA + CO2 + NADH + H+ (R08549, EC 1.2.1.105). Catalysed by 2-oxoglutarate dehydrogenase E1 component: ogdha (134318439), ogdhb (134332963); dihydrolipoyl dehydrogenase: dldh (134310632); 2-oxoglutarate dehydrogenase E2 component (dihydrolipoamide succinyltransferase): dlst (134325406).
* 2-Oxoadipate => Glutaryl-CoA. 2-Oxoadipate + CoA + NAD+ <=> Glutaryl-CoA + CO2 + NADH + H+ (R01933, EC 1.2.1.-). Catalysed by dihydrolipoyl dehydrogenase: dldh; 2-oxoglutarate dehydrogenase E2 component (dihydrolipoamide succinyltransferase): dlst; 2-oxoadipate dehydrogenase E1 component: dhtkd1 (134311640).
* 2-Oxoadipate <=> L-2-Aminoadipate. L-2-Aminoadipate + 2-Oxoglutarate <=> 2-Oxoadipate + L-Glutamate (R01939, EC 2.6.1.39). Catalysed by kynurenine/2-aminoadipate aminotransferase: 134311723.
* Pyruvate => Acetyl-CoA. Pyruvate + CoA + NAD+ <=> Acetyl-CoA + CO2 + NADH + H+ (R00209, EC 1.2.1.104). Catalysed by pyruvate dehydrogenase E1 component subunit alpha: pdha1b (134301040), pdha1a (134303147); pyruvate dehydrogenase E1 component subunit beta: pdhb (134301958); dihydrolipoyl dehydrogenase: dldh; pyruvate dehydrogenase E2 component (dihydrolipoyllysine-residue acetyltransferase): dlat (134330395).
* 3-Methyl-2-oxobutanoic acid => 2-Methylpropanoyl-CoA. 3-Methyl-2-oxobutanoic acid + CoA + NAD+ <=> 2-Methylpropanoyl-CoA + CO2 + NADH + H+ (R01210, EC 1.2.1.25). Catalysed by 2-oxoisovalerate dehydrogenase E1 component subunit alpha: bckdha (134323595); 2-oxoisovalerate dehydrogenase E1 component subunit beta: bckdhb (134310507); dihydrolipoyl dehydrogenase: dldh; 2-oxoisovalerate dehydrogenase E2 component (dihydrolipoyl transacylase): dbt (134331244).
* 2-Oxobutanoate <=> (S)-2-Aminobutanoate. (S)-2-Aminobutanoate + 2-Oxoglutarate <=> 2-Oxobutanoate + L-Glutamate (R10991, EC 2.6.1.42). Catalysed by branched-chain amino acid aminotransferase: bcat2, bcat1.
* 2-Oxobutanoate <=> (S)-2-Aminobutanoate. L-Alanine + 2-Oxobutanoate <=> Pyruvate + (S)-2-Aminobutanoate (R10992, EC 2.6.1.44). Catalysed by alanine-glyoxylate transaminase / (R)-3-amino-2-methylpropionate-pyruvate transaminase: agxt2 (134330195).
* (S)-3-Methyl-2-oxopentanoic acid => (S)-2-Methylbutanoyl-CoA. (S)-3-Methyl-2-oxopentanoic acid + CoA + NAD+ <=> (S)-2-Methylbutanoyl-CoA + CO2 + NADH + H+ (R03171, EC 1.2.1.25). Catalysed by 2-oxoisovalerate dehydrogenase E1 component subunit alpha: bckdha; 2-oxoisovalerate dehydrogenase E1 component subunit beta: bckdhb; dihydrolipoyl dehydrogenase: dldh; 2-oxoisovalerate dehydrogenase E2 component (dihydrolipoyl transacylase): dbt.
* Oxaloacetate <=> L-Aspartate. L-Aspartate + 2-Oxoglutarate <=> Oxaloacetate + L-Glutamate (R00355, EC 2.6.1.1). Catalysed by aspartate aminotransferase, cytoplasmic: got1, got1l1; aspartate aminotransferase, mitochondrial: got2a.
* 4-Methyl-2-oxopentanoate <=> L-Leucine. L-Leucine + 2-Oxoglutarate <=> 4-Methyl-2-oxopentanoate + L-Glutamate (R01090, EC 2.6.1.42). Catalysed by branched-chain amino acid aminotransferase: bcat2, bcat1.
* 4-Methyl-2-oxopentanoate => 3-Methylbutanoyl-CoA. 4-Methyl-2-oxopentanoate + CoA + NAD+ <=> 3-Methylbutanoyl-CoA + CO2 + NADH + H+ (R01651, EC 1.2.1.25). Catalysed by 2-oxoisovalerate dehydrogenase E1 component subunit alpha: bckdha; 2-oxoisovalerate dehydrogenase E1 component subunit beta: bckdhb; dihydrolipoyl dehydrogenase: dldh; 2-oxoisovalerate dehydrogenase E2 component (dihydrolipoyl transacylase): dbt.
* L-Alanine <=> Pyruvate. L-Alanine + Glyoxylate <=> Pyruvate + Glycine (R00369, EC 2.6.1.44). Catalysed by alanine-glyoxylate transaminase / (R)-3-amino-2-methylpropionate-pyruvate transaminase: agxt2; alanine-glyoxylate transaminase / serine-glyoxylate transaminase / serine-pyruvate transaminase: agxta (134316768), agxtb (134334067).
* Links 2-Oxo-5-methylthiopentanoic acid and Homomethionine. 2-Oxo-5-methylthiopentanoic acid + L-Amino acid <=> Homomethionine + 2-Oxo acid (R08622, EC 2.6.1.-). Catalysed by branched-chain amino acid aminotransferase: bcat2, bcat1.
* Links 2-Oxo-6-methylthiohexanoic acid and Dihomomethionine. 2-Oxo-6-methylthiohexanoic acid + L-Amino acid <=> Dihomomethionine + 2-Oxo acid (R08626, EC 2.6.1.-). Catalysed by branched-chain amino acid aminotransferase: bcat2, bcat1.

## Modules complete in this genome
* Lysine degradation, lysine => saccharopine => acetoacetyl-CoA (M00032)
* Citrate cycle, first carbon oxidation, oxaloacetate => 2-oxoglutarate (M00010)
* Citrate cycle, second carbon oxidation, 2-oxoglutarate => oxaloacetate (M00011)
* Pyruvate oxidation, pyruvate => acetyl-CoA (M00307)
